Peptide metabolism in Jonquetella anthropi E3 33 E1
Subsystem of AGORA2 Jonquetella anthropi E3 33 E1, a genome-scale metabolic model of Jonquetella anthropi E3 33 E1, version 2.01. It holds 18 reactions and 4 genes.
Reactions are grouped by the subsystem they have in other AGORA2 strains.

reaction | equation | compartment | EC | gene rule | PMID
Hydrolysis of L-alanyl-L-aspartate | L-alanyl-L-aspartate + H2O ⇌ L-alanine + L-aspartate | cytoplasm | 3.4.11.23 | GCWU000246_RS05900 or GCWU000246_RS05345 or GCWU000246_RS03230 or GCWU000246_RS00795 | -
Hydrolysis of L-alanyl-L-glutamine | L-alanyl-L-glutamine + H2O ⇌ L-alanine + L-glutamine | cytoplasm | 3.4.11.23 | GCWU000246_RS05900 or GCWU000246_RS05345 or GCWU000246_RS03230 or GCWU000246_RS00795 | -
Hydrolysis of L-alanyl-L-glutamate | L-alanyl-L-glutamate + H2O ⇌ L-alanine + L-glutamate | cytoplasm | 3.4.11.23 | GCWU000246_RS05900 or GCWU000246_RS05345 or GCWU000246_RS03230 or GCWU000246_RS00795 | -
Hydrolysis of L-alanylglycine | L-alanylglycine + H2O ⇌ L-alanine + Glycine | cytoplasm | 3.4.11.23 | GCWU000246_RS05900 or GCWU000246_RS05345 or GCWU000246_RS03230 or GCWU000246_RS00795 | -
Hydrolysis of L-alanyl-L-histidine | L-alanyl-L-histidine + H2O ⇌ L-alanine + L-histidine | cytoplasm | 3.4.11.23 | GCWU000246_RS05900 or GCWU000246_RS05345 or GCWU000246_RS03230 or GCWU000246_RS00795 | -
Hydrolysis of L-alanyl-L-leucine | L-alanyl-L-leucine + H2O ⇌ L-alanine + L-leucine | cytoplasm | 3.4.11.23 | GCWU000246_RS05900 or GCWU000246_RS05345 or GCWU000246_RS03230 or GCWU000246_RS00795 | -
Hydrolysis of L-alanyl-L-threonine | L-alanyl-L-threonine + H2O ⇌ L-alanine + L-threonine | cytoplasm | 3.4.11.23 | GCWU000246_RS05900 or GCWU000246_RS05345 or GCWU000246_RS03230 or GCWU000246_RS00795 | -
Hydrolysis of L-methionyl-L-alanine | H2O + L-methionyl-L-alanine ⇌ L-alanine + L-methionine | cytoplasm | 3.4.11.23 | GCWU000246_RS05900 or GCWU000246_RS05345 or GCWU000246_RS03230 or GCWU000246_RS00795 | -
Hydrolysis of Glycyl-L-methionine | Glycyl-L-methionine + H2O ⇌ Glycine + L-methionine | cytoplasm | 3.4.11.23 | GCWU000246_RS05900 or GCWU000246_RS05345 or GCWU000246_RS03230 or GCWU000246_RS00795 | -
Hydrolysis of Glycyl-L-asparagine | Glycyl-L-asparagine + H2O ⇌ L-asparagine + Glycine | cytoplasm | 3.4.11.23 | GCWU000246_RS05900 or GCWU000246_RS05345 or GCWU000246_RS03230 or GCWU000246_RS00795 | -
Hydrolysis of Glycyl-L-aspartate | Glycyl-L-aspartate + H2O ⇌ L-aspartate + Glycine | cytoplasm | 3.4.11.23 | GCWU000246_RS05900 or GCWU000246_RS05345 or GCWU000246_RS03230 or GCWU000246_RS00795 | -
Hydrolysis of Glycyl-L-glutamine | Glycyl-L-glutamine + H2O ⇌ L-glutamine + Glycine | cytoplasm | 3.4.11.23 | GCWU000246_RS05900 or GCWU000246_RS05345 or GCWU000246_RS03230 or GCWU000246_RS00795 | -
Hydrolysis of Glycyl-L-glutamate | Glycyl-L-glutamate + H2O ⇌ L-glutamate + Glycine | cytoplasm | 3.4.11.23 | GCWU000246_RS05900 or GCWU000246_RS05345 or GCWU000246_RS03230 or GCWU000246_RS00795 | -
Hydrolysis of Glycylleucine | Glycylleucine + H2O ⇌ Glycine + L-leucine | cytoplasm | 3.4.11.2 | GCWU000246_RS05900 or GCWU000246_RS05345 or GCWU000246_RS03230 or GCWU000246_RS00795 | -
Hydrolysis of Glycylphenylalanine | Glycylphenylalanine + H2O ⇌ Glycine + L-phenylalanine | cytoplasm | 3.4.11.2 | GCWU000246_RS05900 or GCWU000246_RS05345 or GCWU000246_RS03230 or GCWU000246_RS00795 | -
Hydrolysis of Prolylglycine | Glycylproline + H2O ⇌ Glycine + L-proline | cytoplasm | 3.4.13.18 | GCWU000246_RS05900 or GCWU000246_RS05345 or GCWU000246_RS03230 or GCWU000246_RS00795 | -
Hydrolysis of Glycyl-L-tyrosine | Glycyl-L-tyrosine + H2O ⇌ Glycine + L-tyrosine | cytoplasm | 3.4.11.23 | GCWU000246_RS05900 or GCWU000246_RS05345 or GCWU000246_RS03230 or GCWU000246_RS00795 | -
Gly-Cys aminopeptidase | Gly-Cys + H2O → L-cysteine + Glycine | cytoplasm | - | GCWU000246_RS05900 or GCWU000246_RS05345 or GCWU000246_RS03230 or GCWU000246_RS00795 | -

Genes: GCWU000246_RS05900, GCWU000246_RS05345, GCWU000246_RS03230, GCWU000246_RS00795